Pyruvate metabolism in Streptococcus ratti
Subsystem of Streptococcus_ratti_FA-1_=_DSM_20564_SEED_model (opencobra/COBRA.papers), a genome-scale metabolic model of Streptococcus ratti. It holds 8 reactions and 11 genes.
The model file names no subsystems; reactions are grouped by the subsystem or pathway that their identifiers have in BiGG, VMH, KEGG or MetaCyc, so a group may be only a fragment of its pathway.

reaction | equation | compartment | EC | gene rule | PMID
rxn00251_c0: phosphate oxaloacetate carboxy lyase adding phosphatephosphoenolpyruvate forming | Phosphate + Oxaloacetate + H+ ⇌ H2O + CO2 + Phosphoenolpyruvate | cytosol_0 | 4.1.1.31 | SRA_RS03025 | -
rxn00151_c0: ATP pyruvate phosphate phosphotransferase | ATP + Phosphate + Pyruvate ⇌ PPi + AMP + Phosphoenolpyruvate + 2 H+ | cytosol_0 | 2.7.9.1 | SRA_RS00200 | -
rxn00162_c0: oxaloacetate carboxy lyase pyruvate forming | Oxaloacetate + H+ → CO2 + Pyruvate | cytosol_0 | 1.1.1.38, 1.1.1.40, 4.1.1.112 | SRA_RS04825 or SRA_RS04860 or SRA_RS04855 | -
rxn00145_c0: (S)-Lactate:ferricytochrome-c 2-oxidoreductase | 2 Cytochrome c3+ + L-Lactate ⇌ Pyruvate + 2 H+ + 2 Cytochrome c2+ | cytosol_0 | 1.1.2.3 | SRA_RS05195 | -
rxn00157_c0: Acetyl-CoA:formate C-acetyltransferase | Acetyl-CoA + Formate ⇌ CoA + Pyruvate | cytosol_0 | 2.3.1.54 | SRA_RS07380 or SRA_RS02220 | -
rxn00159_c0: S malate NAD plus oxidoreductase decarboxylating | NAD + L-Malate → NADH + CO2 + Pyruvate | cytosol_0 | 1.1.1.38, 1.1.1.39 | SRA_RS03280 | -
rxn01274_c0: S Lactoylglutathione hydrolase | H2O + (R)-S-Lactoylglutathione → GSH + H+ + D-Lactate | cytosol_0 | 3.1.2.6 | SRA_RS03160 | -
rxn01834_c0: S Lactoylglutathione methylglyoxal lyase isomerizing | (R)-S-Lactoylglutathione ⇌ GSH + 2-Oxopropanal | cytosol_0 | 4.4.1.5 | SRA_RS02650 | -